One subsystem of Lactococcus lactis subsp. cremoris MG1363_GCF_000009425.1.seed (wupeng1998/PEAR), a genome-scale metabolic model of Lactococcus cremoris subsp. cremoris MG1363: 14 reactions and 9 genes.
The model file names no subsystems; reactions are grouped by the subsystem or pathway that their identifiers have in BiGG, VMH, KEGG or MetaCyc, so a group may be only a fragment of its pathway.

1. CoA:apo-[acyl-carrier-protein] pantetheinephosphotransferase, EC 2.7.8.-, 2.7.8.7
   CoA + apo-ACP <=> Adenosine 3-5-bisphosphate + ACP  (cytosol)
   Genes: WP_011675803.1

2. ATP:pantothenate 4'-phosphotransferase, EC 2.7.1.33
   ATP + PAN => ADP + H+ + 4-phosphopantothenate  (cytosol)
   Genes: WP_011834976.1

3. (R)-4'-Phosphopantothenate:L-cysteine ligase, EC 6.3.2.5
   CTP + L-Cysteine + 4-phosphopantothenate => PPi + CMP + 2 H+ + (R)-4'-Phosphopantothenoyl-L-cysteine  (cytosol)
   Genes: WP_011834575.1

4. N-[(R)-4'-Phosphopantothenoyl]-L-cysteine carboxy-lyase, EC 4.1.1.36
   H+ + (R)-4'-Phosphopantothenoyl-L-cysteine => CO2 + Phosphopantetheine  (cytosol)
   Genes: WP_011834574.1

5. ATP:pantetheine-4'-phosphate adenylyltransferase, EC 2.7.7.3
   ATP + Phosphopantetheine => PPi + Dephospho-CoA  (cytosol)
   Genes: WP_011836078.1

6. ATP:dephospho-CoA 3'-phosphotransferase, EC 2.7.1.24
   ATP + Dephospho-CoA => ADP + CoA + H+  (cytosol)
   Genes: WP_011834640.1

7. (R)-4'-Phosphopantothenate:L-cysteine ligase, EC 6.3.2.5, 6.3.2.51
   ATP + L-Cysteine + 4-phosphopantothenate => PPi + AMP + 2 H+ + (R)-4'-Phosphopantothenoyl-L-cysteine  (cytosol)
   Genes: WP_011834575.1

8. (R)-Pantoate:NADP+ 2-oxidoreductase, EC 1.1.1.169
   NADP + Pantoate <=> NADPH + H+ + 2-Dehydropantoate  (cytosol)
   Genes: WP_011835036.1

9. ATP:pantothenate 4'-phosphotransferase, EC 2.7.1.33, 2.7.1.34
   ATP + Pantetheine => ADP + H+ + Phosphopantetheine  (cytosol)
   Genes: WP_011834976.1

10. 2,3-Dihydroxy-3-methylbutanoate:NADP+ oxidoreductase (isomerizing), EC 1.1.1.86
   NADPH + H+ + ALCTT <=> NADP + 2,3-Dihydroxy-isovalerate  (cytosol)
   Genes: WP_011835156.1

11. 2,3-Dihydroxy-3-methylbutanoate hydro-lyase, EC 4.2.1.9
   2,3-Dihydroxy-isovalerate => H2O + 3-Methyl-2-oxobutanoate  (cytosol)
   Genes: WP_011835159.1

12. 5,10-Methylenetetrahydrofolate:3-methyl-2-oxobutanoate hydroxymethyltransferase, EC 2.1.2.11
   H2O + 3-Methyl-2-oxobutanoate + 5-10-Methylenetetrahydrofolate => Tetrahydrofolate + 2-Dehydropantoate  (cytosol)

13. ATP:(R)-pantoate 4-phosphotransferase, EC 2.7.1.169
   ATP + Pantoate => ADP + H+ + (2R)-2-hydroxy-3,3-dimethyl-4-(phosphonatooxy)butanoate  (cytosol)

14. (R)-4-phosphopantoate:beta-alanine ligase (AMP-forming), EC 6.3.2.36
   (2R)-2-hydroxy-3,3-dimethyl-4-(phosphonatooxy)butanoate + ATP + beta-Alanine => PPi + AMP + 2 H+ + 4-phosphopantothenate  (cytosol)

Genes: WP_011834575.1, WP_011835159.1, WP_011834640.1, WP_011836078.1, WP_011675803.1, WP_011834976.1, WP_011835036.1, WP_011834574.1, WP_011835156.1

Subsystem: Pantothenate and CoA biosynthesis